Selenocompound metabolism in Salmonella dublin (strain CT_02021853)
Subsystem of Path2Models BMID000000140723, a genome-scale metabolic model of Salmonella dublin (strain CT_02021853). It holds 14 reactions and 23 genes.
The model assigns no subsystems; reactions are grouped by the KEGG pathway of their KEGG reaction, so a group may be only a fragment of its pathway. Arrows are two-way because the pipeline did not curate directions.

1. Hydrogen selenide:NADP+ oxidoreductase, EC 1.8.1.2, 1.8.1.9
   2 H(+) + 3 H2O + 3 NADP(+) + hydrogen selenide ⇌ 5 H(+) + selenous acid + 3 NADPH  (intracellular)
   Genes: SeD_A1023

2. selenite:reduced acceptor oxidoreductase, EC 1.97.1.9
   selenic acid + AH2 ⇌ selenous acid + H2O + an oxidized electron acceptor  (intracellular)
   Genes: SeD_A1840 or SeD_A1841

3. R09367
   H(+) + selenous acid + 4 glutathione ⇌ glutathione disulfide(2-) + 3 H2O + selenodiglutathione(2-)  (intracellular)

4. L-selenocysteine selenide-lyase (L-alanine-forming), EC 4.4.1.16
   H(+) + L-alanine zwitterion + an oxidized electron acceptor + hydrogen selenide ⇌ AH2 + L-selenocysteine zwitterion  (intracellular)
   Genes: SeD_A1969 or MetaCyc_GH9O_1953_MONOMER

5. O-phosphorylhomoserine:selenocysteine Se-(3-amino-3-carboxypropyl)transferase, EC 2.5.1.-, 2.5.1.48
   H(+) + O-phosphonato-L-homoserine(2-) + L-selenocysteine zwitterion ⇌ H(+) + L-selenocystathionine + phosphate  (intracellular)
   Genes: SeD_A4501

6. O4-succinyl-L-homoserine:L-selenocysteine Se-(3-amino-3-carboxypropyl)transferase, EC 2.5.1.48
   H(+) + L-selenocystathionine + succinate(2-) ⇌ L-selenocysteine zwitterion + O-succinyl-L-homoserinate(1-)  (intracellular)
   Genes: SeD_A4501

7. Selenocystathionine L-homocysteine-lyase (deaminating), EC 4.4.1.8
   2 H(+) + NH4(+) + pyruvate + selenohomocysteine ⇌ 2 H(+) + L-selenocystathionine + H2O  (intracellular)
   Genes: SeD_A1786 or SeD_A3510 or MetaCyc_GH9O_3935_MONOMER

8. ATP:selenide, water phosphotransferase, EC 2.7.9.3
   H2O + ATP + hydrogen selenide ⇌ H(+) + selenophosphate + AMP + phosphate  (intracellular)
   Genes: SeD_A2049 or MetaCyc_GH9O_2043_MONOMER

9. selenophosphate:L-seryl-tRNASec selenium transferase, EC 2.9.1.1
   H(+) + phosphate + L-selenocysteinyl-tRNA(Sec) ⇌ selenophosphate + L-seryl-tRNA(Sec)  (intracellular)
   Genes: SeD_A4068 or SeD_A4161 or SeD_A4826 or MetaCyc_GH9O_4565_MONOMER

10. ATP:selenate adenylyltransferase, EC 2.7.7.4
   2 H(+) + selenic acid + ATP ⇌ 2 H(+) + diphosphate(3-) + adenosine 5'-phosphoselenate  (intracellular)
   Genes: SeD_A3244 or SeD_A3245 or MetaCyc_GH9O_3640_MONOMER or MetaCyc_GH9O_3641_MONOMER

11. Selenomethionine:tRNAMet ligase (AMP-forming), EC 6.1.1.10
   diphosphate(3-) + AMP + Sem-tRNA(Met) ⇌ L-selenomethionine + ATP + tRNA(Met)  (intracellular)
   Genes: SeD_A2501

12. 5-methyltetrahydropteroyltri-L-glutamate:L-selenohomocysteine Se-methyltransferase, EC 2.1.1.13, 2.1.1.14
   5 H(+) + L-selenomethionine + tetrahydropteroyltri-L-glutamate(4-) ⇌ 5 H(+) + selenohomocysteine + 5-methyltetrahydropteroyltri-L-glutamate(4-)  (intracellular)
   Genes: SeD_A4351 or SeD_A4599 or MetaCyc_GH9O_4909_MONOMER

13. Se-methyl-L-selenocysteine methaneselenol-lyase (deaminating; pyruvate-forming), EC 4.4.1.16
   H2O + Se-methyl-L-selenocysteine zwitterion ⇌ NH4(+) + pyruvate + methylselenol  (intracellular)
   Genes: SeD_A1969

14. methaneselenol:NADP+ oxidoreductase, EC 1.8.1.9
   2 H2O + 2 NADP(+) + methylselenol ⇌ 2 H(+) + Methylselenic acid + 2 NADPH  (intracellular)
   Genes: SeD_A1023